AGORA2 Bacillus thuringiensis serovar konkukian str 97 27: Transport, extracellular (part 2 of 2)
Organism: Bacillus thuringiensis serovar konkukian str 97 27
188 reactions and 225 genes.

91. Glycerol Transport via Channel
   Glycerol [cytosol] ⇌ Glycerol [extracellular space]
   Genes: BT9727_0946
   MetaNetX MNXR100343

92. Glycyl-L-glutamine transport via ABC system
   ATP [cytosol] + Glycyl-L-glutamine [extracellular space] + H2O [cytosol] → ADP [cytosol] + Glycyl-L-glutamine [cytosol] + H+ [cytosol] + phosphate [cytosol]
   Genes: (BT9727_0209 or BT9727_1087 or BT9727_0826 or BT9727_4235) or (BT9727_0174 or BT9727_4232 or BT9727_0712 or BT9727_0207 or BT9727_1085 or BT9727_0568 or BT9727_2051 or BT9727_2166 or BT9727_0824) or (BT9727_0571 or BT9727_1086 or BT9727_0175 or BT9727_4234 or BT9727_0208 or BT9727_0825) or (BT9727_2953 or BT9727_2636 or BT9727_1089 or BT9727_0748 or BT9727_0182 or pBT9727_0055 or BT9727_0183 or BT9727_0177 or BT9727_0205 or BT9727_2608 or BT9727_3340 or BT9727_1083 or BT9727_0822 or BT9727_3344 or BT9727_1676 or BT9727_1675 or BT9727_1856 or BT9727_0567 or BT9727_1709 or BT9727_3345 or BT9727_4231)
   MetaNetX MNXR66739

93. Glycyl-L-glutamate transport via ABC system
   ATP [cytosol] + Glycyl-L-glutamate [extracellular space] + H2O [cytosol] → ADP [cytosol] + Glycyl-L-glutamate [cytosol] + H+ [cytosol] + phosphate [cytosol]
   Genes: (BT9727_0209 or BT9727_1087 or BT9727_4235 or BT9727_0826) or (BT9727_0824 or BT9727_2166 or BT9727_0568 or BT9727_2051 or BT9727_1085 or BT9727_0207 or BT9727_0712 or BT9727_4232 or BT9727_0174) or (BT9727_0175 or BT9727_4234 or BT9727_0571 or BT9727_1086 or BT9727_0825 or BT9727_0208) or (BT9727_0567 or BT9727_3345 or BT9727_1709 or BT9727_4231 or BT9727_1675 or BT9727_1856 or BT9727_1083 or BT9727_0822 or BT9727_1676 or BT9727_3344 or BT9727_0205 or BT9727_2608 or BT9727_3340 or BT9727_0183 or BT9727_0177 or BT9727_0182 or pBT9727_0055 or BT9727_0748 or BT9727_2953 or BT9727_2636 or BT9727_1089)
   MetaNetX MNXR66729

94. Transport of Glycylleucine by the Apical Pept1 Amino Acid Transporters
   Glycylleucine [extracellular space] + H+ [extracellular space] → Glycylleucine [cytosol] + H+ [cytosol]
   Genes: (BT9727_1087 or BT9727_0826 or BT9727_4235 or BT9727_0209) or (BT9727_1085 or BT9727_0712 or BT9727_0207 or BT9727_0174 or BT9727_4232 or BT9727_0824 or BT9727_2166 or BT9727_2051 or BT9727_0568) or (BT9727_0208 or BT9727_0825 or BT9727_0571 or BT9727_1086 or BT9727_4234 or BT9727_0175) or (BT9727_0567 or BT9727_1709 or BT9727_3345 or BT9727_4231 or BT9727_1675 or BT9727_1856 or BT9727_1083 or BT9727_0822 or BT9727_3344 or BT9727_1676 or BT9727_0205 or BT9727_2608 or BT9727_3340 or BT9727_0183 or BT9727_0177 or BT9727_0182 or pBT9727_0055 or BT9727_0748 or BT9727_2636 or BT9727_2953 or BT9727_1089)
   MetaNetX MNXR100350

95. Glycyl-L-methionine transport via ABC system
   ATP [cytosol] + Glycyl-L-methionine [extracellular space] + H2O [cytosol] → ADP [cytosol] + Glycyl-L-methionine [cytosol] + H+ [cytosol] + phosphate [cytosol]
   Genes: (BT9727_0826 or BT9727_4235 or BT9727_1087 or BT9727_0209) or (BT9727_1085 or BT9727_0712 or BT9727_0207 or BT9727_0174 or BT9727_4232 or BT9727_0824 or BT9727_2166 or BT9727_0568 or BT9727_2051) or (BT9727_0825 or BT9727_0208 or BT9727_0175 or BT9727_4234 or BT9727_0571 or BT9727_1086) or (BT9727_3344 or BT9727_1676 or BT9727_0822 or BT9727_1083 or BT9727_3340 or BT9727_2608 or BT9727_0205 or BT9727_4231 or BT9727_1709 or BT9727_3345 or BT9727_0567 or BT9727_1856 or BT9727_1675 or BT9727_0748 or BT9727_1089 or BT9727_2953 or BT9727_2636 or BT9727_0177 or BT9727_0183 or pBT9727_0055 or BT9727_0182)
   MetaNetX MNXR66730

96. Glycyl-L-phenylalanine transport via ABC system
   ATP [cytosol] + Glycylphenylalanine [extracellular space] + H2O [cytosol] → ADP [cytosol] + Glycylphenylalanine [cytosol] + H+ [cytosol] + phosphate [cytosol]
   Genes: (BT9727_4235 or BT9727_0826 or BT9727_1087 or BT9727_0209) or (BT9727_1085 or BT9727_0207 or BT9727_0712 or BT9727_4232 or BT9727_0174 or BT9727_0824 or BT9727_2166 or BT9727_0568 or BT9727_2051) or (BT9727_4234 or BT9727_0175 or BT9727_0571 or BT9727_1086 or BT9727_0825 or BT9727_0208) or (BT9727_0183 or BT9727_0177 or pBT9727_0055 or BT9727_0182 or BT9727_0748 or BT9727_2953 or BT9727_2636 or BT9727_1089 or BT9727_0567 or BT9727_4231 or BT9727_3345 or BT9727_1709 or BT9727_1856 or BT9727_1675 or BT9727_0822 or BT9727_1083 or BT9727_1676 or BT9727_3344 or BT9727_0205 or BT9727_3340 or BT9727_2608)
   MetaNetX MNXR29610

97. Glycyl-L-proline transport via ABC system
   ATP [cytosol] + Glycylproline [extracellular space] + H2O [cytosol] → ADP [cytosol] + Glycylproline [cytosol] + H+ [cytosol] + phosphate [cytosol]
   Genes: (BT9727_0209 or BT9727_0826 or BT9727_4235 or BT9727_1087) or (BT9727_1085 or BT9727_0207 or BT9727_0712 or BT9727_4232 or BT9727_0174 or BT9727_0824 or BT9727_2166 or BT9727_2051 or BT9727_0568) or (BT9727_0208 or BT9727_0825 or BT9727_1086 or BT9727_0571 or BT9727_4234 or BT9727_0175) or (BT9727_0205 or BT9727_3340 or BT9727_2608 or BT9727_0822 or BT9727_1083 or BT9727_3344 or BT9727_1676 or BT9727_1856 or BT9727_1675 or BT9727_0567 or BT9727_4231 or BT9727_1709 or BT9727_3345 or BT9727_2953 or BT9727_2636 or BT9727_1089 or BT9727_0748 or pBT9727_0055 or BT9727_0182 or BT9727_0183 or BT9727_0177)
   MetaNetX MNXR27780

98. Glycyl-L-tyrosine transport via ABC system
   ATP [cytosol] + Glycyl-L-tyrosine [extracellular space] + H2O [cytosol] → ADP [cytosol] + Glycyl-L-tyrosine [cytosol] + H+ [cytosol] + phosphate [cytosol]
   Genes: (BT9727_0209 or BT9727_4235 or BT9727_0826 or BT9727_1087) or (BT9727_0207 or BT9727_0712 or BT9727_4232 or BT9727_0174 or BT9727_1085 or BT9727_2166 or BT9727_2051 or BT9727_0568 or BT9727_0824) or (BT9727_4234 or BT9727_0175 or BT9727_0571 or BT9727_1086 or BT9727_0825 or BT9727_0208) or (BT9727_0567 or BT9727_1709 or BT9727_3345 or BT9727_4231 or BT9727_1675 or BT9727_1856 or BT9727_1083 or BT9727_0822 or BT9727_3344 or BT9727_1676 or BT9727_0205 or BT9727_2608 or BT9727_3340 or BT9727_0183 or BT9727_0177 or BT9727_0182 or pBT9727_0055 or BT9727_0748 or BT9727_2953 or BT9727_2636 or BT9727_1089)
   MetaNetX MNXR29611

99. H2O Transport via Diffusion
   H2O [extracellular space] ⇌ H2O [cytosol]
   MetaNetX MNXR98641

100. Heme transport via ABC system, EC 3.6.3.41
   ATP [cytosol] + H2O [cytosol] + Protoheme [extracellular space] → ADP [cytosol] + H+ [cytosol] + Protoheme [cytosol] + phosphate [cytosol]
   MetaNetX MNXR76153

101. hexanesulfonate transport via ABC system
   ATP [cytosol] + H2O [cytosol] + hexanesulfonate [extracellular space] → ADP [cytosol] + H+ [cytosol] + hexanesulfonate [cytosol] + phosphate [cytosol]
   Genes: BT9727_2664 and BT9727_2665 and BT9727_2663
   MetaNetX MNXR79916

102. Mercury (Hg+2) ABC transporter
   ATP [cytosol] + H2O [cytosol] + Hg2+ [cytosol] → ADP [cytosol] + H+ [cytosol] + Hg2+ [extracellular space] + phosphate [cytosol]
   Genes: BT9727_0388 or BT9727_3475
   MetaNetX MNXR2956

103. Hypoxanthine transport irreversible
   Hypoxanthine [extracellular space] → Hypoxanthine [cytosol]
   Genes: BT9727_0604 or BT9727_0662

104. L-isoleucine transport via ABC system
   ATP [cytosol] + H2O [cytosol] + L-isoleucine [extracellular space] → ADP [cytosol] + H+ [cytosol] + L-isoleucine [cytosol] + phosphate [cytosol]
   Genes: 281309.8.1860_22.peg or 281309.8.1861_25.peg or 281309.8.1862_24.peg or 281309.8.1863_23.peg or 281309.8.1864_26.peg
   MetaNetX MNXR3094

105. L-isoleucine reversible transport via proton symport
   H+ [extracellular space] + L-isoleucine [extracellular space] ⇌ H+ [cytosol] + L-isoleucine [cytosol]
   Genes: BT9727_0713 or BT9727_1324 or BT9727_0600 or BT9727_1878 or BT9727_1751 or BT9727_2898 or BT9727_4283
   MetaNetX MNXR3095

106. Transport of L-Isoleucine  via Sodium Symport
   L-isoleucine [extracellular space] + Sodium [extracellular space] → L-isoleucine [cytosol] + Sodium [cytosol]
   Genes: 281309.8.1976_27.peg or 281309.8.631_27.peg
   MetaNetX MNXR100823

107. Indole-3-pyruvate decarboxylase, EC 4.1.1.43, 4.1.1.74
   H+ + Indolepyruvate ⇌ CO2 + indol-3-ylacetaldehyde  (cytosol)
   Genes: BT9727_2279
   MetaNetX MNXR3106

108. Inosine Transport in via Proton Symport, Reversible
   H+ [extracellular space] + Inosine [extracellular space] ⇌ H+ [cytosol] + Inosine [cytosol]
   Genes: BT9727_4916
   MetaNetX MNXR100850

109. isethionate transport via ABC system
   ATP [cytosol] + H2O [cytosol] + Isethionic acid [extracellular space] → ADP [cytosol] + H+ [cytosol] + Isethionic acid [cytosol] + phosphate [cytosol]
   Genes: BT9727_2664 and BT9727_2665 and BT9727_2663
   MetaNetX MNXR3136

110. Isoniazid permease
   Isoniazid [extracellular space] ⇌ Isoniazid [cytosol]

111. L-cysteate transport via ABC system
   L-cysteate(1-) [extracellular space] + ATP [cytosol] + H2O [cytosol] → L-cysteate(1-) [cytosol] + ADP [cytosol] + H+ [cytosol] + phosphate [cytosol]
   Genes: BT9727_2664 and BT9727_2663 and BT9727_2665
   MetaNetX MNXR27800

112. L-leucine transport via ABC system
   ATP [cytosol] + H2O [cytosol] + L-leucine [extracellular space] → ADP [cytosol] + H+ [cytosol] + L-leucine [cytosol] + phosphate [cytosol]
   Genes: 281309.8.1860_22.peg or 281309.8.1861_25.peg or 281309.8.1862_24.peg or 281309.8.1863_23.peg or 281309.8.1864_26.peg
   MetaNetX MNXR3222

113. L-leucine reversible transport via proton symport
   H+ [extracellular space] + L-leucine [extracellular space] ⇌ H+ [cytosol] + L-leucine [cytosol]
   Genes: BT9727_4283 or BT9727_2898 or BT9727_1324 or BT9727_0713 or BT9727_0600 or BT9727_1878 or BT9727_1751
   MetaNetX MNXR3223

114. Transport of L-Leucine via Sodium Symport
   L-leucine [extracellular space] + Sodium [extracellular space] → L-leucine [cytosol] + Sodium [cytosol]
   Genes: 281309.8.1976_27.peg or 281309.8.631_27.peg
   MetaNetX MNXR101056

115. L-lysine transport out via proton antiport (cytoplasm to extracellular)
   H+ [extracellular space] + L-lysine [cytosol] → H+ [cytosol] + L-lysine [extracellular space]
   Genes: BT9727_1820 or BT9727_2238 or BT9727_1486 or BT9727_2768

116. L-Lactate Reversible Transport via Proton Symport
   H+ [extracellular space] + L-lactate [extracellular space] ⇌ H+ [cytosol] + L-lactate [cytosol]
   Genes: BT9727_4909 or BT9727_0521 or BT9727_1145
   MetaNetX MNXR101277

117. maltohexaose transport via ABC system
   ATP [cytosol] + H2O [cytosol] + Maltohexaose [extracellular space] → ADP [cytosol] + H+ [cytosol] + Maltohexaose [cytosol] + phosphate [cytosol]
   Genes: BT9727_3753 or BT9727_3752 or BT9727_3757 or BT9727_3754
   MetaNetX MNXR55687

118. Maltotriose transport via ABC system, EC 3.6.3
   ATP [cytosol] + H2O [cytosol] + maltotriose [extracellular space] → ADP [cytosol] + H+ [cytosol] + maltotriose [cytosol] + phosphate [cytosol]
   Genes: BT9727_3757 and BT9727_3752 and BT9727_3753 and BT9727_3754
   MetaNetX MNXR55689

119. maltose transport via ABC system, EC 3.6.3.19
   ATP [cytosol] + H2O [cytosol] + Maltose [extracellular space] → ADP [cytosol] + H+ [cytosol] + Maltose [cytosol] + phosphate [cytosol]
   Genes: BT9727_3757 or (BT9727_3754 and BT9727_3753 and BT9727_3752)
   MetaNetX MNXR3403

120. maltose transport via PEP:Pyr PTS
   Maltose [extracellular space] + Phosphoenolpyruvate [cytosol] → Maltose 6-phosphate [cytosol] + Pyruvate [cytosol]
   Genes: BT9727_0348 and unknown gene and BT9727_3789 and BT9727_0348
   MetaNetX MNXR3404

121. D-mannose transport via PEP:Pyr PTS
   D-Mannose [extracellular space] + Phosphoenolpyruvate [cytosol] → D-Mannose 6-phosphate [cytosol] + Pyruvate [cytosol]
   Genes: unknown gene and BT9727_3789 and unknown genes
   MetaNetX MNXR3429

122. Methanol Diffusion
   methanol [extracellular space] ⇌ methanol [cytosol]
   MetaNetX MNXR101464

123. L-methionyl-L-alanine transport via ABC system
   ATP [cytosol] + H2O [cytosol] + L-methionyl-L-alanine [extracellular space] → ADP [cytosol] + H+ [cytosol] + L-methionyl-L-alanine [cytosol] + phosphate [cytosol]
   Genes: (BT9727_0209 or BT9727_0826 or BT9727_4235 or BT9727_1087) or (BT9727_2166 or BT9727_0568 or BT9727_2051 or BT9727_0824 or BT9727_0712 or BT9727_0207 or BT9727_0174 or BT9727_4232 or BT9727_1085) or (BT9727_0825 or BT9727_0208 or BT9727_0175 or BT9727_4234 or BT9727_0571 or BT9727_1086) or (BT9727_2636 or BT9727_2953 or BT9727_1089 or BT9727_0748 or BT9727_0182 or pBT9727_0055 or BT9727_0183 or BT9727_0177 or BT9727_0205 or BT9727_2608 or BT9727_3340 or BT9727_1083 or BT9727_0822 or BT9727_1676 or BT9727_3344 or BT9727_1675 or BT9727_1856 or BT9727_0567 or BT9727_3345 or BT9727_1709 or BT9727_4231)
   MetaNetX MNXR79907

124. D-methionine transport via ABC system
   ATP [cytosol] + H2O [cytosol] + D-Methionine [extracellular space] → ADP [cytosol] + H+ [cytosol] + D-Methionine [cytosol] + phosphate [cytosol]
   Genes: (BT9727_0283 or BT9727_4694 or BT9727_4693) and (BT9727_0282 or BT9727_4695) and unknown gene
   MetaNetX MNXR3489

125. L-methionine S-oxide transport via ABC system
   ATP [cytosol] + H2O [cytosol] + L-Methionine Sulfoxide [extracellular space] → ADP [cytosol] + H+ [cytosol] + L-Methionine Sulfoxide [cytosol] + phosphate [cytosol]
   Genes: (BT9727_0283 or BT9727_4694 or BT9727_4693) and (BT9727_0282 or BT9727_4695) and unknown gene
   MetaNetX MNXR3496

126. L-methionine R-oxide transport via ABC system
   ATP [cytosol] + H2O [cytosol] + L-methionine-R-sulfoxide [extracellular space] → ADP [cytosol] + H+ [cytosol] + L-methionine-R-sulfoxide [cytosol] + phosphate [cytosol]
   Genes: unknown gene and (BT9727_0282 or BT9727_4695) and (BT9727_4693 or BT9727_0283 or BT9727_4694)
   MetaNetX MNXR27805

127. L-methionine transport via ABC system
   ATP [cytosol] + H2O [cytosol] + L-methionine [extracellular space] → ADP [cytosol] + H+ [cytosol] + L-methionine [cytosol] + phosphate [cytosol]
   Genes: 281309.8.2564_26.peg or 281309.8.2566_28.peg
   MetaNetX MNXR3503

128. L-methionine reversible transport via proton symport
   H+ [extracellular space] + L-methionine [extracellular space] ⇌ H+ [cytosol] + L-methionine [cytosol]
   Genes: 281309.8.1388.peg

129. Menaquinone Secretion/ Uptake (Menaquinone 8)
   Menaquinone 8 [cytosol] ⇌ Menaquinone 8 [extracellular space]

130. mannitol transport via PEP:Pyr PTS
   D-Mannitol [extracellular space] + Phosphoenolpyruvate [cytosol] → D-Mannitol 1-phosphate [cytosol] + Pyruvate [cytosol]
   Genes: unknown genes and BT9727_3789
   MetaNetX MNXR38088

131. manganese transport in via proton symport
   H+ [extracellular space] + Mn2+ [extracellular space] → H+ [cytosol] + Mn2+ [cytosol]
   Genes: BT9727_1718
   MetaNetX MNXR69476

132. molybdate transport via ABC system, EC 3.6.3.29
   ATP [cytosol] + H2O [cytosol] + Molybdate [extracellular space] → ADP [cytosol] + H+ [cytosol] + Molybdate [cytosol] + phosphate [cytosol]
   Genes: BT9727_0190
   MetaNetX MNXR3623

133. MOPS transport via ABC system
   ATP [cytosol] + H2O [cytosol] + 3-(n-Morpholino)Propanesulfonic Acid [extracellular space] → ADP [cytosol] + H+ [cytosol] + 3-(n-Morpholino)Propanesulfonic Acid [cytosol] + phosphate [cytosol]
   Genes: BT9727_2663 and BT9727_2665 and BT9727_2664
   MetaNetX MNXR79918

134. methanesulfonate transport via ABC system (periplasm)
   ATP [cytosol] + H2O [cytosol] + methanesulfonate [extracellular space] → ADP [cytosol] + H+ [cytosol] + methanesulfonate [cytosol] + phosphate [cytosol]
   Genes: BT9727_2664 and BT9727_2663 and BT9727_2665
   MetaNetX MNXR3635

135. Uptake of Nicotinic Acid
   Nicotinate [extracellular space] → Nicotinate [cytosol]
   Genes: 281309.8.5423.peg
   MetaNetX MNXR3743

136. Sodium Proton Antiporter (H:Na Is 1:1)
   H+ [extracellular space] + Sodium [cytosol] ⇌ H+ [cytosol] + Sodium [extracellular space]
   Genes: (BT9727_4756 or BT9727_4275 or BT9727_4474) or BT9727_0729 or BT9727_0609 or (BT9727_0609 and BT9727_0310)
   MetaNetX MNXR101803

137. Transport of Ammonium ion, EC 3.2.1.18
   Ammonium [extracellular space] ⇌ Ammonium [cytosol]
   MetaNetX MNXR82602

138. NMN permease
   NMN [extracellular space] → NMN [cytosol]
   Genes: 281309.8.190_8.peg
   MetaNetX MNXR3830

139. nitrate transport in via proton symport
   H+ [extracellular space] + Nitrate [extracellular space] → H+ [cytosol] + Nitrate [cytosol]
   Genes: BT9727_1964
   MetaNetX MNXR3846

140. nitrate transport in via nitrite antiport
   Nitrite [cytosol] + Nitrate [extracellular space] → Nitrite [extracellular space] + Nitrate [cytosol]
   Genes: 281309.8.2063_15.peg

141. O2 transport in via diffusion
   O2 [extracellular space] → O2 [cytosol]

142. Oxalate secretion by diffusion
   oxalate(2-) [cytosol] → oxalate(2-) [extracellular space]

143. Lead (Pb+2) ABC transporter
   ATP [cytosol] + H2O [cytosol] + Lead [cytosol] → ADP [cytosol] + H+ [cytosol] + Lead [extracellular space] + phosphate [cytosol]
   Genes: BT9727_0388 or BT9727_3475
   MetaNetX MNXR94339

144. pimelate transport via diffusion, reversible
   Pimelate [extracellular space] ⇌ Pimelate [cytosol]

145. phosphate transport via ABC system, EC 3.6.3.27
   ATP [cytosol] + H2O [cytosol] + phosphate [extracellular space] → ADP [cytosol] + H+ [cytosol] + 2 phosphate [cytosol]
   Genes: BT9727_4009 and (BT9727_4011 or BT9727_0626) and (BT9727_0627 or BT9727_4010) and (BT9727_0625 or BT9727_4012)
   MetaNetX MNXR4293

146. PIt6b irreversible
   H+ [extracellular space] + phosphate [extracellular space] → H+ [cytosol] + phosphate [cytosol]
   Genes: BT9727_1335

147. PIt7ir
   3 Sodium [extracellular space] + phosphate [extracellular space] → 3 Sodium [cytosol] + phosphate [cytosol]
   Genes: BT9727_0696

148. Pantothenate sodium symporter
   Sodium [extracellular space] + (R)-Pantothenate [extracellular space] → Sodium [cytosol] + (R)-Pantothenate [cytosol]
   Genes: 281309.8.1193_1.peg or 281309.8.3528_1.peg or 281309.8.3623.peg
   MetaNetX MNXR103054

149. Diphosphate export via proton symport
   H+ [cytosol] + Diphosphate [cytosol] → H+ [extracellular space] + Diphosphate [extracellular space]
   Genes: BT9727_1335
   MetaNetX MNXR29077

150. Transport of Proline via Pat4
   L-proline [extracellular space] ⇌ L-proline [cytosol]
   Genes: BT9727_2757
   MetaNetX MNXR4457

151. L proline transport in via proton symport
   H+ [extracellular space] + L-proline [extracellular space] → H+ [cytosol] + L-proline [cytosol]
   Genes: BT9727_2757

152. Na+/Proline-L Symporter
   Sodium [extracellular space] + L-proline [extracellular space] → Sodium [cytosol] + L-proline [cytosol]
   Genes: BT9727_1134
   MetaNetX MNXR103197

153. Putrescine-ABC transport, EC 3.6.3.31
   ATP [cytosol] + H2O [cytosol] + Putrescine [extracellular space] → ADP [cytosol] + H+ [cytosol] + phosphate [cytosol] + Putrescine [cytosol]
   Genes: BT9727_1178 and BT9727_1179 and unknown gene and BT9727_1180 and unknown gene and BT9727_1177 and unknown gene
   MetaNetX MNXR29076

154. riboflavin transport in via proton symport reversible
   H+ [extracellular space] + Riboflavin [extracellular space] ⇌ H+ [cytosol] + Riboflavin [cytosol]
   Genes: BT9727_1364
   MetaNetX MNXR4624

155. salicin transport via PEP:Pyr PTS
   Phosphoenolpyruvate [cytosol] + Salicin [extracellular space] → Pyruvate [cytosol] + Salicin 6-phosphate [cytosol]
   Genes: BT9727_3789 and BT9727_0877 and BT9727_0877 and BT9727_0877 and unknown gene
   MetaNetX MNXR55898

156. D sorbitol transport via PEPPyr PTS
   Phosphoenolpyruvate [cytosol] + D-glucitol [extracellular space] → Pyruvate [cytosol] + D-Sorbitol 6-phosphate [cytosol]
   Genes: BT9727_3789 and unknown genes
   MetaNetX MNXR4785

157. sulfate transport in via proton symport
   H+ [extracellular space] + sulfate [extracellular space] ⇌ H+ [cytosol] + sulfate [cytosol]
   Genes: BT9727_0780 or BT9727_2200 or BT9727_0565
   MetaNetX MNXR4870

158. succinate transport via proton symport
   H+ [extracellular space] + Succinate [extracellular space] ⇌ H+ [cytosol] + Succinate [cytosol]
   MetaNetX MNXR4949

159. sucrose transport via PEP:Pyr PTS, EC 2.7.1.69
   Phosphoenolpyruvate [cytosol] + Sucrose [extracellular space] → Pyruvate [cytosol] + Sucrose 6-phosphate [cytosol]
   Genes: unknown gene and BT9727_0668 and BT9727_0668 and BT9727_3789
   MetaNetX MNXR4963

160. sulfoacetate transport via ABC system
   ATP [cytosol] + H2O [cytosol] + sulfoacetate [extracellular space] → ADP [cytosol] + H+ [cytosol] + phosphate [cytosol] + sulfoacetate [cytosol]
   Genes: BT9727_2665 and BT9727_2663 and BT9727_2664
   MetaNetX MNXR4964

161. taurine transport via ABC system, EC 3.6.3.36
   ATP [cytosol] + H2O [cytosol] + Taurine [extracellular space] → ADP [cytosol] + H+ [cytosol] + phosphate [cytosol] + Taurine [cytosol]
   Genes: BT9727_2664 and BT9727_2665 and BT9727_2663
   MetaNetX MNXR4988

162. Thymidine Transport in via Proton Symport Reversible
   H+ [extracellular space] + Thymidine [extracellular space] ⇌ H+ [cytosol] + Thymidine [cytosol]
   Genes: BT9727_4916
   MetaNetX MNXR5042

163. thiamine transport via ABC system
   ATP [cytosol] + H2O [cytosol] + Thiamin [extracellular space] → ADP [cytosol] + H+ [cytosol] + phosphate [cytosol] + Thiamin [cytosol]
   Genes: 281309.8.379_24.peg or 281309.8.380_23.peg or 281309.8.381_25.peg or 281309.8.4810_25.peg or 281309.8.4811_24.peg or 281309.8.669_25.peg or 281309.8.670_24.peg or 281309.8.671_23.peg
   MetaNetX MNXR5051

164. trehalose transport via PEP:Pyr PTS, EC 2.7.1.69
   Phosphoenolpyruvate [cytosol] + Trehalose [extracellular space] → Pyruvate [cytosol] + alpha,alpha-Trehalose 6-phosphate [cytosol]
   Genes: BT9727_0542 and BT9727_3789 and unknown gene and BT9727_0542
   MetaNetX MNXR5126

165. uracil transport in via proton symport
   H+ [extracellular space] + uracil [extracellular space] → H+ [cytosol] + uracil [cytosol]
   Genes: BT9727_3632

166. Uridine Transport in via Proton Symport Reversible
   H+ [extracellular space] + Uridine [extracellular space] ⇌ H+ [cytosol] + Uridine [cytosol]
   Genes: BT9727_4916
   MetaNetX MNXR5310

167. L-valine transport via ABC system
   ATP [cytosol] + H2O [cytosol] + L-valine [extracellular space] → ADP [cytosol] + H+ [cytosol] + phosphate [cytosol] + L-valine [cytosol]
   Genes: 281309.8.1860_22.peg or 281309.8.1861_25.peg or 281309.8.1862_24.peg or 281309.8.1863_23.peg or 281309.8.1864_26.peg
   MetaNetX MNXR5322

168. L-valine reversible transport via proton symport
   H+ [extracellular space] + L-valine [extracellular space] ⇌ H+ [cytosol] + L-valine [cytosol]
   Genes: BT9727_2898 or BT9727_4283 or BT9727_1751 or BT9727_0713 or BT9727_1324 or BT9727_0600 or BT9727_1878
   MetaNetX MNXR5323

169. L-Valine Transport in via Sodium Symport
   Sodium [extracellular space] + L-valine [extracellular space] → Sodium [cytosol] + L-valine [cytosol]
   Genes: 281309.8.1976_27.peg or 281309.8.631_27.peg
   MetaNetX MNXR105189

170. xanthine transport in via proton symport
   H+ [extracellular space] + Xanthine [extracellular space] → H+ [cytosol] + Xanthine [cytosol]
   Genes: 281309.8.1522.peg or 281309.8.5401.peg

171. Major Facilitator (Mfs) Tcdb:2.A.18.6.3
   L-glutamate [extracellular space] + Sodium [extracellular space] → L-glutamate [cytosol] + Sodium [cytosol]
   Genes: BT9727_1273 or BT9727_4897

172. Major Facilitator(MFS) TCDB:2.A.1.14.6
   Chloride [extracellular space] ⇌ Chloride [cytosol]
   MetaNetX MNXR1218

173. Major Facilitator (Mfs) Tcdb:2.A.18.8.1
   H+ [extracellular space] + L-serine [extracellular space] → H+ [cytosol] + L-serine [cytosol]
   Genes: BT9727_3177

174. Major Facilitator (Mfs) Tcdb:2.A.1.44.1
   L-serine [extracellular space] ⇌ L-serine [cytosol]
   Genes: 281309.8.3385_11.peg
   MetaNetX MNXR104354

175. 7-Aminoclonazepam transport, reversible, hypothetical reaction
   7-Aminoclonazepam [extracellular space] ⇌ 7-Aminoclonazepam [cytosol]

176. 7-Amino Nitrozepam transport, reversible, hypothetical reaction
   7-Amino Nitrozepam [extracellular space] ⇌ 7-Amino Nitrozepam [cytosol]

177. Chloramphenicol transport, reversible, hypothetical reaction
   Chloramphenicol [extracellular space] ⇌ Chloramphenicol [cytosol]

178. Clonazepam transport, reversible, hypothetical reaction
   Clonazepam [extracellular space] ⇌ Clonazepam [cytosol]

179. Nitrosochloramphenicol transport, reversible, hypothetical reaction
   Nitrosochloramphenicol [extracellular space] ⇌ Nitrosochloramphenicol [cytosol]

180. Nitrazepam transport, reversible, hypothetical reaction
   Nitrazepam, Benzalin, Neozepam [extracellular space] ⇌ Nitrazepam, Benzalin, Neozepam [cytosol]

181. Copper transport via ABC system, EC 3.6.3.4
   ATP [cytosol] + Cu2+ [extracellular space] + H2O [cytosol] → ADP [cytosol] + Cu2+ [cytosol] + H+ [cytosol] + phosphate [cytosol]
   Genes: BT9727_3475 or BT9727_0388
   MetaNetX MNXR19990

182. Copper export via ATPase, EC 3.6.3, 3.6.3.4
   ATP [cytosol] + Cu2+ [cytosol] + H2O [cytosol] → ADP [cytosol] + Cu2+ [extracellular space] + H+ [cytosol] + phosphate [cytosol]
   Genes: BT9727_3475 or BT9727_0388
   MetaNetX MNXR19990

183. magnesium transport via ABC system, EC 3.6.3.2
   ATP [cytosol] + H2O [cytosol] + magnesium [extracellular space] → ADP [cytosol] + H+ [cytosol] + magnesium [cytosol] + phosphate [cytosol]
   MetaNetX MNXR3513

184. magnesium transport in/out via permease (no H+)
   magnesium [cytosol] ⇌ magnesium [extracellular space]
   Genes: BT9727_2922 or BT9727_3825 or BT9727_1866
   MetaNetX MNXR3516

185. D-ribose transport out via ABC system
   ATP [cytosol] + H2O [cytosol] + D-ribose [cytosol] → ADP [cytosol] + H+ [cytosol] + phosphate [cytosol] + D-ribose [extracellular space]
   Genes: (BT9727_0578 or BT9727_0660) and BT9727_0580 and BT9727_0577 and (BT9727_0579 or BT9727_0659)
   MetaNetX MNXR69860

186. D-ribose transport via ABC system, EC 3.6.3.17
   ATP [cytosol] + H2O [cytosol] + D-ribose [extracellular space] → ADP [cytosol] + H+ [cytosol] + phosphate [cytosol] + D-ribose [cytosol]
   Genes: (BT9727_0660 or BT9727_0578) and (BT9727_0579 or BT9727_0659) and BT9727_0577 and BT9727_0580
   MetaNetX MNXR69860

187. spermidine transport via ABC system, EC 3.6.3.31
   ATP [cytosol] + H2O [cytosol] + Spermidine [extracellular space] → ADP [cytosol] + H+ [cytosol] + phosphate [cytosol] + Spermidine [cytosol]
   Genes: unknown gene and BT9727_1180 and BT9727_1179 and BT9727_1178 and unknown genes and BT9727_1177
   MetaNetX MNXR29075

188. spermidine excretion (cytosol to extracellular)
   Spermidine [cytosol] → Spermidine [extracellular space]